Naphthalene degradation in Bacillus cereus BAG1X1 1
Subsystem of AGORA2 Bacillus cereus BAG1X1 1, a genome-scale metabolic model of Bacillus cereus BAG1X1 1, version 2.01. It holds 5 reactions and 5 genes.

reaction | equation | compartment | EC | gene rule | PMID
HSNOOX: salicylate,NADH:oxygen oxidoreductase | 4-Hydroxymethylsalicylate + 2 H+ + NADH + O2 → 4-Hydroxymethylcatechol + CO2 + H2O + NAD+ | cytosol | 1.14.13.1 | ICC_RS16685 | -
MCREAOOX: salicylate,NADH:oxygen oxidoreductase | 2 H+ + m-Cresotic acid + NADH + O2 → 4-Methylcatechol + CO2 + H2O + NAD+ | cytosol | 1.14.13.1 | ICC_RS16685 | -
NP2MSUCCS: Spore photoproduct lyase (EC 4.1.99.-) | 2-Methylnaphthalene + Fumarate → Naphthyl-2-methyl-succinic acid | cytosol | 4.1.99.- | ICC_RS06625 or WP_016080310.1 | -
SNCOAT: Acetyl-CoA:acetoacetyl-CoA transferase, alpha subunit (EC 2.8.3.8) | Naphthyl-2-methyl-succinic acid + Succinyl-CoA ⇌ Naphthyl-2-methyl-succinyl-CoA + Succinate | cytosol | 2.8.3.- | ICC_RS16220 and ICC_RS16225 | -
SNOOX: salicylate,NADH:oxygen oxidoreductase | 3-Methylsalicylate + 2 H+ + NADH + O2 → 3-Methylcatechol + CO2 + H2O + NAD+ | cytosol | 1.14.13.1 | ICC_RS16685 | -

Genes: ICC_RS16685, ICC_RS06625, WP_016080310.1, ICC_RS16220, ICC_RS16225